Results_151012_ethanol_0.25_iMM904_NADcorrected_1127_FTHFLm (tlawrence3/Tasmanian-Devil): genome-scale metabolic model of Saccharomyces cerevisiae S288C
File Results_151012_ethanol_0.25_iMM904_NADcorrected_1127_FTHFLm.mat in the GitHub repository tlawrence3/Tasmanian-Devil.
iMM904_NADcorrected_1127_FTHFLm

The model has 745 reactions, 583 metabolites and 492 genes. Metabolites by compartment: cytosol 305, extracellular space 132, mitochondrion 123, endoplasmic reticulum 10, vacuole 8, nucleus 5.
The model file names no subsystems; reactions are grouped by the subsystem or pathway that their identifiers have in BiGG, VMH, KEGG or MetaCyc, so a group may be only a fragment of its pathway.

Subsystems (reactions, genes):
- Exchange and demand reactions: 132, 0
- Transport, extracellular: 94, 75
- Transport, Mitochondrial: 71, 16
- Nucleotide Salvage Pathway: 63, 24
- Cofactor and Prosthetic Group Biosynthesis: 25, 17
- Alternate Carbon Metabolism: 24, 38
- Transport: 23, 18
- Phospholipid Biosynthesis: 17, 16
- Pyruvate metabolism: 16, 23
- Citric Acid Cycle: 15, 23
- Reactions with no subsystem: 14, 18
- Complex Alcohol Metabolism: 13, 11
- Sphingolipid metabolism: 12, 2
- Glycolysis / Gluconeogenesis: 11, 26
- Pentose phosphate pathway: 11, 16
- Oxidative Phosphorylation: 10, 58
- Quinone Biosynthesis: 9, 9
- Threonine and Lysine Metabolism: 9, 6
- Arginine and proline metabolism: 9, 11
- Tyrosine, Tryptophan, and Phenylalanine Metabolism: 8, 10
- Glycine, serine and threonine metabolism: 7, 6
- Transport, Vacuolar: 7, 0
- Transport, Endoplasmic Reticular: 6, 0
- Anaplerotic Reactions: 6, 7
- Sterol Metabolism: 6, 1
- Glutamate metabolism: 6, 6
- Methionine Metabolism: 5, 4
- Transport, Nuclear: 5, 0
- Folate Metabolism: 5, 8
- Heme Biosynthesis: 4, 2
- Glycerophospholipid metabolism: 4, 4
- Sterol Biosynthesis: 4, 5
- Fatty acid activation: 4, 3
- Fructose and mannose metabolism: 4, 5
- Methylglyoxal Metabolism: 4, 4
- Valine, leucine, and isoleucine metabolism: 4, 2
- Starch and sucrose metabolism: 3, 10
- Nucleotides: 3, 3
- Cysteine Metabolism: 3, 5
- Glycine and Serine Metabolism: 3, 6
- Alanine and Aspartate Metabolism: 3, 3
- Fatty Acid Metabolism: 3, 2
- Fatty acid elongation: 3, 4
- Glycerolipid metabolism: 3, 5
- Phospholipid Metabolism: 3, 4
- Thiamine metabolism: 3, 1
- Tryptophan metabolism: 2, 3
- Aminosugars metabolism: 2, 2
- Purine metabolism: 2, 2
- Urea cycle/amino group metabolism: 2, 2
- Nitrogen metabolism: 2, 1
- Pentose and glucuronate interconversions: 2, 2
- Purine and Pyrimidine Biosynthesis: 2, 2
- Butanoate metabolism: 2, 1
- Glycoprotein Metabolism: 2, 7
- Cholesterol metabolism: 2, 2
- Proline Metabolism: 2, 1
- NAD Biosynthesis: 2, 3
- Propanoate metabolism: 1, 0
- Transport of unknown mechanism: 1, 0
- Lysine metabolism: 1, 0
- Pantothenate and CoA biosynthesis: 1, 1
- Histidine metabolism: 1, 1
- Asparagine metabolism: 1, 4
- Biomass and maintenance functions: 1, 0
- Steroid biosynthesis: 1, 1
- ROS Detoxification: 1, 1
- Carnitine shuttle: 1, 2
- Pyrimidine metabolism: 1, 1
- Fatty acid biosynthesis: 1, 0
- Fatty Acid Degradation: 1, 3
- Methane metabolism: 1, 3
- Galactose metabolism: 1, 2
- Terpenoid backbone biosynthesis: 1, 0
- Glutathione metabolism: 1, 5
- --: 1, 0
- Cell Envelope Biosynthesis: 1, 1
- Inositol phosphate metabolism: 1, 1
- TCA cycle: 1, 2
- Aromatic Compounds Degradation, Phenylacetyl CoA Catabolom: 1, 4
- Cofactor and Prosthetic Group Metabolism: 1, 3
- Xylose Metabolism: 1, 1

Biomass reaction R_biomass_published: 1.1348 1 3 beta D Glucan [cytosol] + 0.4588 L_Alanine [cytosol] + 0.046 AMP [cytosol] + 0.1607 L_Arginine [cytosol] + 0.1017 L_Asparagine [cytosol] + 0.2975 L_Aspartate [cytosol] + 59.276 ATP [cytosol] + 1e-06 cAMP [cytosol] + 1e-06 Chitin monomer [cytosol] + 0.0447 CMP [cytosol] + 1e-06 Coenzyme_A [cytosol] + 0.0066 L_Cysteine [cytosol] + 0.0036 dAMP [cytosol] + 0.0024 dCMP [cytosol] + 0.0024 dGMP [cytosol] + 0.0036 dTMP [cytosol] + 0.0007 Ergosterol [cytosol] + 1e-06 Flavin adenine dinucleotide oxidized [cytosol] + 0.1054 L_Glutamine [cytosol] + 0.3018 L_Glutamate [cytosol] + 0.2904 Glycine [cytosol] + 0.5185 Glycogen [cytosol] + 0.046 GMP [cytosol] + 1e-06 Reduced_glutathione [cytosol] + 59.276 H2O [cytosol] + 0.0663 L_Histidine [cytosol] + 0.1927 L_Isoleucine [cytosol] + 0.2964 L_Leucine [cytosol] + 0.2862 L_Lysine [cytosol] + 0.8079 Mannan [cytosol] + 0.0507 L_Methionine [cytosol] + 1e-06 Nicotinamide adenine dinucleotide [cytosol] + 6e-06 Phosphatidate yeast specific [cytosol] + 6e-05 Phosphatidylcholine yeast specific [cytosol] + 4.5e-05 phosphatidylethanolamine yeast specific [cytosol] + 0.1339 L_Phenylalanine [cytosol] + 1e-06 Protoheme [mitochondrion] + 0.1647 L_Proline [cytosol] + 1.7e-05 phosphatidylserine yeast specific [cytosol] + 5.3e-05 phosphatidyl 1D myo inositol yeast specific [cytosol] + 1e-06 Ubiquinone_6 [mitochondrion] + 0.00099 Riboflavin [cytosol] + 0.1854 L_Serine [cytosol] + 0.02 Sulfate [cytosol] + 1e-06 5 6 7 8 Tetrahydrofolate [cytosol] + 1e-06 Thiamin_triphosphate [cytosol] + 0.1914 L_Threonine [cytosol] + 0.0234 Trehalose [cytosol] + 6.6e-05 triglyceride yeast specific [cytosol] + 0.0284 L_Tryptophan [cytosol] + 0.102 L_Tyrosine [cytosol] + 0.0599 UMP [cytosol] + 0.2646 L_Valine [cytosol] + 0.0015 zymosterol [cytosol] => 59.276 ADP [cytosol] + 58.7 H [cytosol] + 59.305 Phosphate [cytosol]